lane122s000528_shovill (franciscozorrilla/soil_auxo): Threonine and Lysine Metabolism
Organism: an organism or community that the file does not name
10 reactions and 12 genes.
The model file names no subsystems; reactions are grouped by the subsystem or pathway that their identifiers have in BiGG, VMH, KEGG or MetaCyc, so a group may be only a fragment of its pathway.

- L-Aspartate + ATP <-> 4-Phospho-L-aspartate + ADP in the cytosol. Aspartate kinase (EC 2.7.2.4), encoded by contig00001_224 or contig00002_859 or contig00004_201. Rhea 23776, 23777; KEGG R00480; MetaNetX MNXR96085.
- L-Aspartate 4-semialdehyde + NADP+ + Phosphate <-> 4-Phospho-L-aspartate + H+ + NADPH in the cytosol. Aspartate-semialdehyde dehydrogenase (EC 1.2.1.11), encoded by contig00001_225. Rhea 24284, 24285; KEGG R02291; MetaNetX MNXR96039.
- LL-2,6-Diaminoheptanedioate <-> Meso-2,6-Diaminoheptanedioate in the cytosol. Diaminopimelate epimerase (EC 5.1.1.7), encoded by contig00003_550. Rhea 15393, 15394; KEGG R02735; MetaNetX MNXR97143.
- Meso-2,6-Diaminoheptanedioate + H+ -> CO2 + L-Lysine in the cytosol. Diaminopimelate decarboxylase (EC 4.1.1.20), encoded by contig00002_334. Rhea 15101, 15102; KEGG R00451; MetaNetX MNXR97141.
- H+ + L-Lysine -> 1,5-Diaminopentane + CO2 in the cytosol. Lysine decarboxylase (EC 4.1.1.18), encoded by contig00008_56. Rhea 22352, 22353; KEGG R00462; MetaNetX MNXR101256.
- L-Homoserine + NADP+ <-> L-Aspartate 4-semialdehyde + H+ + NADPH in the cytosol. Homoserine dehydrogenase (NADPH) (EC 1.1.1.3), encoded by contig00003_541. Rhea 15761, 15762; KEGG R01775; MetaNetX MNXR100734.
- L-Aspartate 4-semialdehyde + Pyruvate -> 2,3-Dihydrodipicolinate + 2 H2O + H+ in the cytosol. Dihydrodipicolinate synthase, encoded by contig00001_223. Rhea 14845, 14846; MetaNetX MNXR125801.
- 2,3-Dihydrodipicolinate + H+ + NADPH -> NADP+ + 2,3,4,5-Tetrahydrodipicolinate in the cytosol. Dihydrodipicolinate reductase (NADPH) (EC 1.3.1.26), encoded by contig00002_245. MetaNetX MNXR134418.
- ATP + L-Homoserine -> ADP + H+ + O-Phospho-L-homoserine in the cytosol. Homoserine kinase (EC 2.7.1.39), encoded by contig00003_543. Rhea 13985, 13986; KEGG R01771; MetaNetX MNXR100737.
- H2O + O-Phospho-L-homoserine -> Phosphate + L-Threonine in the cytosol. Threonine synthase (EC 4.2.3.1), encoded by contig00003_542. Rhea 10840, 10841; KEGG R01466; MetaNetX MNXR104846.